One subsystem of ecYeastGEM_LpH (SysBioChalmers/workshops), a genome-scale metabolic model of Saccharomyces cerevisiae S288C: 86 reactions and 15 genes.

1. trans-pentaprenyltranstransferase (No1)
   isopentenyl diphosphate [mitochondrion] + pentaprenyl diphosphate [mitochondrion] + 0.0075075 prot_P18900 [cytoplasm] => diphosphate [mitochondrion] + hexaprenyl diphosphate [mitochondrion]
   Genes: COQ1 [YBR003W]

2. acetyl-CoA C-acetyltransferase (No1)
   2 acetyl-CoA + 3.0864e-07 prot_P41338 => acetoacetyl-CoA + CoA  (cytoplasm)
   Genes: ERG10 [YPL028W]

3. hydroxymethylglutaryl CoA synthase (No1)
   acetoacetyl-CoA + acetyl-CoA + H2O + 0.00066934 prot_P54839 => 3-hydroxy-3-methylglutaryl-CoA + CoA + H+  (cytoplasm)
   Genes: ERG13 [YML126C]

4. hydroxymethylglutaryl CoA reductase (arm)
   3-hydroxy-3-methylglutaryl-CoA + 2 H+ + 2 NADPH => pmet_r_0558  (cytoplasm)
   Genes: HMG2 [YLR450W] or HMG1 [YML075C]

5. hydroxymethylglutaryl CoA reductase (No1)
   pmet_r_0558 + 6.00259e-06 prot_P12684 => (R)-mevalonate + CoA + 2 NADP(+)  (cytoplasm)
   Genes: HMG2 [YLR450W]

6. mevalonate kinase (atp) (No1)
   (R)-mevalonate + ATP + 1.2684e-05 prot_P07277 => (R)-5-phosphomevalonic acid + ADP + H+  (cytoplasm)
   Genes: ERG12 [YMR208W]

7. phosphomevalonate kinase (No1)
   (R)-5-phosphomevalonic acid + ATP + 8.1699e-05 prot_P24521 => (R)-5-diphosphomevalonic acid + ADP  (cytoplasm)
   Genes: ERG8 [YMR220W]

8. mevalonate pyrophoshate decarboxylase (No1)
   (R)-5-diphosphomevalonic acid + ATP + 5.6689e-05 prot_P32377 => ADP + CO2 + isopentenyl diphosphate + phosphate  (cytoplasm)
   Genes: MVD1 [YNR043W]

9. dimethylallyltranstransferase (No1)
   isopentenyl diphosphate + prenyl diphosphate(3-) + 0.00025253 prot_P08524 => diphosphate + geranyl diphosphate  (cytoplasm)
   Genes: ERG20 [YJL167W]

10. geranyltranstransferase (No1)
   geranyl diphosphate + isopentenyl diphosphate + 0.00025253 prot_P08524 => farnesyl diphosphate + diphosphate  (cytoplasm)
   Genes: ERG20 [YJL167W]

11. farnesyltranstransferase (No1)
   farnesyl diphosphate + isopentenyl diphosphate + 8.4175e-05 prot_Q12051 => geranylgeranyl diphosphate + diphosphate  (cytoplasm)
   Genes: BTS1 [YPL069C]

12. isopentenyl-diphosphate D-isomerase (No1)
   isopentenyl diphosphate + 9.2902e-09 prot_P15496 => prenyl diphosphate(3-)  (cytoplasm)
   Genes: IDI1 [YPL117C]

13. isopentenyl-diphosphate D-isomerase (reversible) (No1)
   prenyl diphosphate(3-) + 0.0045849 prot_P15496 => isopentenyl diphosphate  (cytoplasm)
   Genes: IDI1 [YPL117C]

14. mevalonate kinase (ctp) (No1)
   (R)-mevalonate + CTP + 1.2684e-05 prot_P07277 => (R)-5-phosphomevalonic acid + CDP + H+  (cytoplasm)
   Genes: ERG12 [YMR208W]

15. mevalonate kinase (gtp) (No1)
   (R)-mevalonate + GTP + 1.2684e-05 prot_P07277 => (R)-5-phosphomevalonic acid + GDP + H+  (cytoplasm)
   Genes: ERG12 [YMR208W]

16. mevalonate kinase (UTP) (No1)
   (R)-mevalonate + UTP + 1.2684e-05 prot_P07277 => (R)-5-phosphomevalonic acid + H+ + UDP  (cytoplasm)
   Genes: ERG12 [YMR208W]

17. hydroxymethylglutaryl CoA reductase (No2)
   pmet_r_0558 + 6.00603e-06 prot_P12683 => (R)-mevalonate + CoA + 2 NADP(+)  (cytoplasm)
   Genes: HMG1 [YML075C]

18. acetyl-CoA C-acetyltransferase (reversible) (No1)
   acetoacetyl-CoA + CoA + 5.5556e-11 prot_P41338 => 2 acetyl-CoA  (cytoplasm)
   Genes: ERG10 [YPL028W]

19. acetyl-CoA C-acetyltransferase (No1)
   2 acetyl-CoA [mitochondrion] + 3.0864e-07 prot_P41338 [cytoplasm] => acetoacetyl-CoA [mitochondrion] + CoA [mitochondrion]
   Genes: ERG10 [YPL028W]

20. hydroxymethylglutaryl CoA synthase (No1)
   acetoacetyl-CoA [mitochondrion] + acetyl-CoA [mitochondrion] + H2O [mitochondrion] + 0.00066934 prot_P54839 [cytoplasm] => 3-hydroxy-3-methylglutaryl-CoA [mitochondrion] + CoA [mitochondrion] + H+ [mitochondrion]
   Genes: ERG13 [YML126C]

21. acetyl-CoA C-acetyltransferase (reversible) (No1)
   acetoacetyl-CoA [mitochondrion] + CoA [mitochondrion] + 5.5556e-11 prot_P41338 [cytoplasm] => 2 acetyl-CoA [mitochondrion]
   Genes: ERG10 [YPL028W]

22. CAAX farnesyltransferase (No1)
   4-hydroxybenzoate + nonaprenyl diphosphate + 0.00021359 prot_P22007 + 0.00021359 prot_P29703 => diphosphate + 2 H+ + nonaprenyl 4-hydroxybenzoate  (cytoplasm)
   Genes: RAM1 [YDL090C] and RAM2 [YKL019W]

23. CAAX farnesyltransferase (reversible) (No1)
   diphosphate + 2 H+ + nonaprenyl 4-hydroxybenzoate + 0.00021359 prot_P22007 + 0.00021359 prot_P29703 => 4-hydroxybenzoate + nonaprenyl diphosphate  (cytoplasm)
   Genes: RAM1 [YDL090C] and RAM2 [YKL019W]

24. cis-prenyltransferase step 01 (arm)
   farnesyl diphosphate + isopentenyl diphosphate => pmet_r_0281  (lipid particle)
   Genes: RER2 [YBR002C] or SRT1 [YMR101C]

25. cis-prenyltransferase step 01 (No1)
   pmet_r_0281 [lipid particle] + 8.4175e-05 prot_P35196 [cytoplasm] => diphosphate [lipid particle] + geranylgeranyl diphosphate [lipid particle]
   Genes: RER2 [YBR002C]

26. cis-prenyltransferase step 02 (arm)
   geranylgeranyl diphosphate + isopentenyl diphosphate => pmet_r_0282  (lipid particle)
   Genes: RER2 [YBR002C] or SRT1 [YMR101C]

27. cis-prenyltransferase step 02 (No1)
   0.00081699 prot_P35196 [cytoplasm] + pmet_r_0282 [lipid particle] => diphosphate [lipid particle] + pentaprenyl diphosphate [lipid particle]
   Genes: RER2 [YBR002C]

28. cis-prenyltransferase step 03 (arm)
   isopentenyl diphosphate + pentaprenyl diphosphate => pmet_r_0283  (lipid particle)
   Genes: RER2 [YBR002C] or SRT1 [YMR101C]

29. cis-prenyltransferase step 03 (No1)
   0.0075075 prot_P35196 [cytoplasm] + pmet_r_0283 [lipid particle] => diphosphate [lipid particle] + hexaprenyl diphosphate [lipid particle]
   Genes: RER2 [YBR002C]

30. cis-prenyltransferase step 04 (arm)
   hexaprenyl diphosphate + isopentenyl diphosphate => pmet_r_0284  (lipid particle)
   Genes: RER2 [YBR002C] or SRT1 [YMR101C]

31. cis-prenyltransferase step 04 (No1)
   0.0075075 prot_P35196 [cytoplasm] + pmet_r_0284 [lipid particle] => diphosphate [lipid particle] + heptaprenyl diphosphate [lipid particle]
   Genes: RER2 [YBR002C]

32. cis-prenyltransferase step 05 (arm)
   heptaprenyl diphosphate + isopentenyl diphosphate => pmet_r_0285  (lipid particle)
   Genes: RER2 [YBR002C] or SRT1 [YMR101C]

33. cis-prenyltransferase step 05 (No1)
   0.0075075 prot_P35196 [cytoplasm] + pmet_r_0285 [lipid particle] => diphosphate [lipid particle] + octaprenyl diphosphate [lipid particle]
   Genes: RER2 [YBR002C]

34. cis-prenyltransferase step 06 (arm)
   isopentenyl diphosphate + octaprenyl diphosphate => pmet_r_0286  (lipid particle)
   Genes: RER2 [YBR002C] or SRT1 [YMR101C]

35. cis-prenyltransferase step 06 (No1)
   0.0075075 prot_P35196 [cytoplasm] + pmet_r_0286 [lipid particle] => diphosphate [lipid particle] + nonaprenyl diphosphate [lipid particle]
   Genes: RER2 [YBR002C]

36. cis-prenyltransferase step 07 (arm)
   isopentenyl diphosphate + nonaprenyl diphosphate => pmet_r_0287  (lipid particle)
   Genes: RER2 [YBR002C] or SRT1 [YMR101C]

37. cis-prenyltransferase step 07 (No1)
   0.0075075 prot_P35196 [cytoplasm] + pmet_r_0287 [lipid particle] => decaprenyl diphosphate [lipid particle] + diphosphate [lipid particle]
   Genes: RER2 [YBR002C]

38. cis-prenyltransferase step 08 (arm)
   decaprenyl diphosphate + isopentenyl diphosphate => pmet_r_0288  (lipid particle)
   Genes: RER2 [YBR002C] or SRT1 [YMR101C]

39. cis-prenyltransferase step 08 (No1)
   0.0075075 prot_P35196 [cytoplasm] + pmet_r_0288 [lipid particle] => diphosphate [lipid particle] + undecaprenyl diphosphate [lipid particle]
   Genes: RER2 [YBR002C]

40. cis-prenyltransferase step 09 (arm)
   isopentenyl diphosphate + undecaprenyl diphosphate => pmet_r_0289  (lipid particle)
   Genes: RER2 [YBR002C] or SRT1 [YMR101C]

41. cis-prenyltransferase step 09 (No1)
   0.0075075 prot_P35196 [cytoplasm] + pmet_r_0289 [lipid particle] => diphosphate [lipid particle] + dodecaprenyl diphosphate [lipid particle]
   Genes: RER2 [YBR002C]

42. cis-prenyltransferase step 10 (arm)
   dodecaprenyl diphosphate + isopentenyl diphosphate => pmet_r_0290  (lipid particle)
   Genes: RER2 [YBR002C] or SRT1 [YMR101C]

43. cis-prenyltransferase step 10 (No1)
   0.0075075 prot_P35196 [cytoplasm] + pmet_r_0290 [lipid particle] => diphosphate [lipid particle] + tridecaprenyl diphosphate [lipid particle]
   Genes: RER2 [YBR002C]

44. cis-prenyltransferase step 11 (arm)
   isopentenyl diphosphate + tridecaprenyl diphosphate => pmet_r_0291  (lipid particle)
   Genes: RER2 [YBR002C] or SRT1 [YMR101C]

45. cis-prenyltransferase step 11 (No1)
   0.0075075 prot_P35196 [cytoplasm] + pmet_r_0291 [lipid particle] => diphosphate [lipid particle] + tetradecaprenyl diphosphate [lipid particle]
   Genes: RER2 [YBR002C]

46. cis-prenyltransferase step 12 (arm)
   isopentenyl diphosphate + tetradecaprenyl diphosphate => pmet_r_0292  (lipid particle)
   Genes: RER2 [YBR002C] or SRT1 [YMR101C]

47. cis-prenyltransferase step 12 (No1)
   0.0075075 prot_P35196 [cytoplasm] + pmet_r_0292 [lipid particle] => diphosphate [lipid particle] + pentadecaprenyl diphosphate [lipid particle]
   Genes: RER2 [YBR002C]

48. cis-prenyltransferase step 13 (arm)
   isopentenyl diphosphate + pentadecaprenyl diphosphate => pmet_r_0293  (lipid particle)
   Genes: RER2 [YBR002C] or SRT1 [YMR101C]

49. cis-prenyltransferase step 13 (No1)
   0.0075075 prot_P35196 [cytoplasm] + pmet_r_0293 [lipid particle] => diphosphate [lipid particle] + hexadecaprenyl diphosphate [lipid particle]
   Genes: RER2 [YBR002C]

50. cis-prenyltransferase step 14 (arm)
   hexadecaprenyl diphosphate + isopentenyl diphosphate => pmet_r_0294  (lipid particle)
   Genes: RER2 [YBR002C] or SRT1 [YMR101C]

51. cis-prenyltransferase step 14 (No1)
   0.0075075 prot_P35196 [cytoplasm] + pmet_r_0294 [lipid particle] => diphosphate [lipid particle] + heptadecaprenyl diphosphate [lipid particle]
   Genes: RER2 [YBR002C]

52. cis-prenyltransferase step 15 (arm)
   heptadecaprenyl diphosphate + isopentenyl diphosphate => pmet_r_0295  (lipid particle)
   Genes: RER2 [YBR002C] or SRT1 [YMR101C]

53. cis-prenyltransferase step 15 (No1)
   0.0075075 prot_P35196 [cytoplasm] + pmet_r_0295 [lipid particle] => diphosphate [lipid particle] + octadecaprenyl diphosphate [lipid particle]
   Genes: RER2 [YBR002C]

54. cis-prenyltransferase step 16 (arm)
   isopentenyl diphosphate + octadecaprenyl diphosphate => pmet_r_0296  (lipid particle)
   Genes: RER2 [YBR002C] or SRT1 [YMR101C]

55. cis-prenyltransferase step 16 (No1)
   0.0075075 prot_P35196 [cytoplasm] + pmet_r_0296 [lipid particle] => diphosphate [lipid particle] + nonadecaprenyl diphosphate [lipid particle]
   Genes: RER2 [YBR002C]

56. cis-prenyltransferase step 17 (arm)
   isopentenyl diphosphate + nonadecaprenyl diphosphate => pmet_r_0297  (lipid particle)
   Genes: RER2 [YBR002C] or SRT1 [YMR101C]

57. cis-prenyltransferase step 17 (No1)
   0.0075075 prot_P35196 [cytoplasm] + pmet_r_0297 [lipid particle] => diphosphate [lipid particle] + icosaprenyl diphosphate [lipid particle]
   Genes: RER2 [YBR002C]

58. cis-prenyltransferase step 18 (arm)
   icosaprenyl diphosphate + isopentenyl diphosphate => pmet_r_0298  (lipid particle)
   Genes: RER2 [YBR002C] or SRT1 [YMR101C]

59. cis-prenyltransferase step 18 (No1)
   0.0075075 prot_P35196 [cytoplasm] + pmet_r_0298 [lipid particle] => diphosphate [lipid particle] + henicosaprenyl diphosphate [lipid particle]
   Genes: RER2 [YBR002C]

60. cis-prenyltransferase step 19 (arm)
   henicosaprenyl diphosphate + isopentenyl diphosphate => pmet_r_0299  (lipid particle)
   Genes: RER2 [YBR002C] or SRT1 [YMR101C]

61. cis-prenyltransferase step 19 (No1)
   0.0075075 prot_P35196 [cytoplasm] + pmet_r_0299 [lipid particle] => diphosphate [lipid particle] + docosaprenyl diphosphate [lipid particle]
   Genes: RER2 [YBR002C]

62. cis-prenyltransferase step 19 (No2)
   0.0075075 prot_Q03175 [cytoplasm] + pmet_r_0299 [lipid particle] => diphosphate [lipid particle] + docosaprenyl diphosphate [lipid particle]
   Genes: SRT1 [YMR101C]

63. cis-prenyltransferase step 18 (No2)
   0.0075075 prot_Q03175 [cytoplasm] + pmet_r_0298 [lipid particle] => diphosphate [lipid particle] + henicosaprenyl diphosphate [lipid particle]
   Genes: SRT1 [YMR101C]

64. cis-prenyltransferase step 17 (No2)
   0.0075075 prot_Q03175 [cytoplasm] + pmet_r_0297 [lipid particle] => diphosphate [lipid particle] + icosaprenyl diphosphate [lipid particle]
   Genes: SRT1 [YMR101C]

65. cis-prenyltransferase step 16 (No2)
   0.0075075 prot_Q03175 [cytoplasm] + pmet_r_0296 [lipid particle] => diphosphate [lipid particle] + nonadecaprenyl diphosphate [lipid particle]
   Genes: SRT1 [YMR101C]

66. cis-prenyltransferase step 15 (reversible) (arm)
   diphosphate + octadecaprenyl diphosphate => pmet_r_0295_REV  (lipid particle)
   Genes: RER2 [YBR002C] or SRT1 [YMR101C]

67. cis-prenyltransferase step 15 (reversible) (No1)
   8.4175e-05 prot_P35196 [cytoplasm] + pmet_r_0295_REV [lipid particle] => heptadecaprenyl diphosphate [lipid particle] + isopentenyl diphosphate [lipid particle]
   Genes: RER2 [YBR002C]

68. cis-prenyltransferase step 14 (reversible) (arm)
   diphosphate + heptadecaprenyl diphosphate => pmet_r_0294_REV  (lipid particle)
   Genes: RER2 [YBR002C] or SRT1 [YMR101C]

69. cis-prenyltransferase step 14 (reversible) (No1)
   8.4175e-05 prot_P35196 [cytoplasm] + pmet_r_0294_REV [lipid particle] => hexadecaprenyl diphosphate [lipid particle] + isopentenyl diphosphate [lipid particle]
   Genes: RER2 [YBR002C]

70. cis-prenyltransferase step 14 (reversible) (No2)
   8.4175e-05 prot_Q03175 [cytoplasm] + pmet_r_0294_REV [lipid particle] => hexadecaprenyl diphosphate [lipid particle] + isopentenyl diphosphate [lipid particle]
   Genes: SRT1 [YMR101C]

71. cis-prenyltransferase step 15 (reversible) (No2)
   8.4175e-05 prot_Q03175 [cytoplasm] + pmet_r_0295_REV [lipid particle] => heptadecaprenyl diphosphate [lipid particle] + isopentenyl diphosphate [lipid particle]
   Genes: SRT1 [YMR101C]

72. cis-prenyltransferase step 15 (No2)
   0.0075075 prot_Q03175 [cytoplasm] + pmet_r_0295 [lipid particle] => diphosphate [lipid particle] + octadecaprenyl diphosphate [lipid particle]
   Genes: SRT1 [YMR101C]

73. cis-prenyltransferase step 14 (No2)
   0.0075075 prot_Q03175 [cytoplasm] + pmet_r_0294 [lipid particle] => diphosphate [lipid particle] + heptadecaprenyl diphosphate [lipid particle]
   Genes: SRT1 [YMR101C]

74. cis-prenyltransferase step 13 (No2)
   0.0075075 prot_Q03175 [cytoplasm] + pmet_r_0293 [lipid particle] => diphosphate [lipid particle] + hexadecaprenyl diphosphate [lipid particle]
   Genes: SRT1 [YMR101C]

75. cis-prenyltransferase step 12 (No2)
   0.0075075 prot_Q03175 [cytoplasm] + pmet_r_0292 [lipid particle] => diphosphate [lipid particle] + pentadecaprenyl diphosphate [lipid particle]
   Genes: SRT1 [YMR101C]

76. cis-prenyltransferase step 11 (No2)
   0.0075075 prot_Q03175 [cytoplasm] + pmet_r_0291 [lipid particle] => diphosphate [lipid particle] + tetradecaprenyl diphosphate [lipid particle]
   Genes: SRT1 [YMR101C]

77. cis-prenyltransferase step 10 (No2)
   0.0075075 prot_Q03175 [cytoplasm] + pmet_r_0290 [lipid particle] => diphosphate [lipid particle] + tridecaprenyl diphosphate [lipid particle]
   Genes: SRT1 [YMR101C]

78. cis-prenyltransferase step 09 (No2)
   0.0075075 prot_Q03175 [cytoplasm] + pmet_r_0289 [lipid particle] => diphosphate [lipid particle] + dodecaprenyl diphosphate [lipid particle]
   Genes: SRT1 [YMR101C]

79. cis-prenyltransferase step 08 (No2)
   0.0075075 prot_Q03175 [cytoplasm] + pmet_r_0288 [lipid particle] => diphosphate [lipid particle] + undecaprenyl diphosphate [lipid particle]
   Genes: SRT1 [YMR101C]

80. cis-prenyltransferase step 07 (No2)
   0.0075075 prot_Q03175 [cytoplasm] + pmet_r_0287 [lipid particle] => decaprenyl diphosphate [lipid particle] + diphosphate [lipid particle]
   Genes: SRT1 [YMR101C]

81. cis-prenyltransferase step 06 (No2)
   0.0075075 prot_Q03175 [cytoplasm] + pmet_r_0286 [lipid particle] => diphosphate [lipid particle] + nonaprenyl diphosphate [lipid particle]
   Genes: SRT1 [YMR101C]

82. cis-prenyltransferase step 05 (No2)
   0.0075075 prot_Q03175 [cytoplasm] + pmet_r_0285 [lipid particle] => diphosphate [lipid particle] + octaprenyl diphosphate [lipid particle]
   Genes: SRT1 [YMR101C]

83. cis-prenyltransferase step 04 (No2)
   0.0075075 prot_Q03175 [cytoplasm] + pmet_r_0284 [lipid particle] => diphosphate [lipid particle] + heptaprenyl diphosphate [lipid particle]
   Genes: SRT1 [YMR101C]

84. cis-prenyltransferase step 03 (No2)
   0.0075075 prot_Q03175 [cytoplasm] + pmet_r_0283 [lipid particle] => diphosphate [lipid particle] + hexaprenyl diphosphate [lipid particle]
   Genes: SRT1 [YMR101C]

85. cis-prenyltransferase step 02 (No2)
   0.00081699 prot_Q03175 [cytoplasm] + pmet_r_0282 [lipid particle] => diphosphate [lipid particle] + pentaprenyl diphosphate [lipid particle]
   Genes: SRT1 [YMR101C]

86. cis-prenyltransferase step 01 (No2)
   pmet_r_0281 [lipid particle] + 8.4175e-05 prot_Q03175 [cytoplasm] => diphosphate [lipid particle] + geranylgeranyl diphosphate [lipid particle]
   Genes: SRT1 [YMR101C]

Subsystem: Terpenoid backbone biosynthesis